Arginine and proline metabolism in Prochlorococcus marinus subsp. pastoris str. CCMP1986
Subsystem of Model Exported from COBRA Toolbox (segrelab/Prochlorococcus_Model), a genome-scale metabolic model of Prochlorococcus marinus subsp. pastoris str. CCMP1986. It holds 15 reactions and 12 genes.

- ATP + L-Glutamate → ADP + L-Glutamyl 5-phosphate in the cytoplasm. ATP:L-glutamate 5-phosphotransferase, encoded by COBRAProtein227 and COBRAProtein295.
- NADPH + H+ + L-Glutamyl 5-phosphate → NADP+ + Orthophosphate + L-Glutamate 5-semialdehyde in the cytoplasm. L-glutamate-5-semialdehyde:NADP+ 5-oxidoreductase, encoded by COBRAProtein227 and COBRAProtein295.
- L-Glutamate 5-semialdehyde → H2O + (S)-1-Pyrroline-5-carboxylate in the cytoplasm. Spontaneous, no gene assigned.
- NAD+ + L-Proline ⇌ NADH + H+ + (S)-1-Pyrroline-5-carboxylate in the cytoplasm. L-Proline:NAD+ 5-oxidoreductase, encoded by COBRAProtein154.
- L-Glutamate + Acetyl_CoA → CoA + N-Acetyl-L-glutamate in the cytoplasm. acetyl-CoA:L-glutamate N-acetyltransferase, encoded by COBRAProtein18.
- ATP + N-Acetyl-L-glutamate → ADP + N-Acetyl-L-glutamate 5-phosphate in the cytoplasm. ATP:N-acetyl-L-glutamate 5-phosphotransferase, encoded by COBRAProtein323 and COBRAProtein190.
- NADPH + H+ + N-Acetyl-L-glutamate 5-phosphate → NADP+ + Orthophosphate + N-Acetyl-L-glutamate 5-semialdehyde in the cytoplasm. N-acetyl-L-glutamate-5-semialdehyde:NADP+ 5-oxidoreductase, encoded by COBRAProtein323 and COBRAProtein190.
- L-Glutamate + N-Acetyl-L-glutamate 5-semialdehyde → 2-Oxoglutarate + N-Acetylornithine in the cytoplasm. N2-Acetyl-L-ornithine:2-oxoglutarate aminotransferase, encoded by COBRAProtein438.
- L-Glutamate + N-Acetylornithine → L-Ornithine + N-Acetyl-L-glutamate in the cytoplasm. N2-Acetyl-L-ornithine:L-glutamate N-acetyltransferase, encoded by COBRAProtein18.
- L-Ornithine ⇌ Ammonia + L-Proline in the cytoplasm. L-ornithine ammonia-lyase (cyclizing; L-proline-forming), no gene assigned.
- L-Ornithine + Carbamoyl phosphate → Orthophosphate + L-Citrulline in the cytoplasm. Carbamoyl-phosphate:L-ornithine carbamoyltransferase, encoded by COBRAProtein424.
- ATP + L-Aspartate + L-Citrulline → Diphosphate + AMP + N-(L-Arginino)succinate in the cytoplasm. L-Citrulline:L-aspartate ligase, encoded by COBRAProtein565.
- N-(L-Arginino)succinate → L-Arginine + Fumarate in the cytoplasm. 2-(Nomega-L-arginino)succinate arginine-lyase, encoded by COBRAProtein4.
- L-Arginine → CO2 + Agmatine in the cytoplasm. L-arginine carboxy-lyase, encoded by COBRAProtein13.
- H2O + Agmatine → Urea + Putrescine in the cytoplasm. Agmatine amidinohydrolase, encoded by COBRAProtein551.

Genes: COBRAProtein227, COBRAProtein295, COBRAProtein18, COBRAProtein13, COBRAProtein4, COBRAProtein551, COBRAProtein154, COBRAProtein424, COBRAProtein565, COBRAProtein438, COBRAProtein323, COBRAProtein190